Glyoxylate and dicarboxylate metabolism in Janthinobacterium sp. (strain Marseille)
Subsystem of Path2Models BMID000000140217, a genome-scale metabolic model of Janthinobacterium sp. (strain Marseille). It holds 41 reactions and 78 genes.
The model assigns no subsystems; reactions are grouped by the KEGG pathway of their KEGG reaction, so a group may be only a fragment of its pathway. Arrows are two-way because the pipeline did not curate directions.

1. isocitrate hydro-lyase (cis-aconitate-forming), EC 4.2.1.3
   H2O + cis-aconitate(3-) <-> isocitrate(3-)  (intracellular)
   Genes: mma_1501

2. isocitrate glyoxylate-lyase (succinate-forming), EC 4.1.3.1
   isocitrate(3-) <-> succinate(2-) + glyoxylate  (intracellular)
   Genes: mma_1943

3. L-Serine:glyoxylate aminotransferase, EC 2.6.1.45
   L-serine + glyoxylate <-> glycine + 3-hydroxypyruvate  (intracellular)
   Genes: mma_0436 or mma_2443 or MetaCyc_GJ8U_443_MONOMER

4. 5,10-Methylenetetrahydrofolate:glycine hydroxymethyltransferase, EC 2.1.2.1
   (6R)-5,10-methylenetetrahydrofolate + H2O + glycine <-> L-serine + (6S)-5,6,7,8-tetrahydrofolate  (intracellular)
   Genes: mma_2443 or MetaCyc_GJ8U_2484_MONOMER

5. 10-Formyltetrahydrofolate amidohydrolase, EC 3.5.1.10
   H2O + 10-formyltetrahydrofolate(2-) <-> H(+) + formate + (6S)-5,6,7,8-tetrahydrofolate  (intracellular)
   Genes: mma_1130 or MetaCyc_GJ8U_1151_MONOMER

6. N-Formyl-L-kynurenine amidohydrolase, EC 3.5.1.9
   H(+) + L-kynurenine zwitterion + formate <-> N-formyl-L-kynurenine zwitterion + H2O  (intracellular)
   Genes: mma_2321

7. Formamide amidohydrolase, EC 3.5.1.49
   formamide + H2O <-> NH4(+) + formate  (intracellular)
   Genes: mma_1893 or MetaCyc_GJ8U_1930_MONOMER

8. Formate:NAD+ oxidoreductase, EC 1.2.1.2
   formate + NAD(+) <-> NADH(2-) + CO(2)  (intracellular)
   Genes: mma_0403 or mma_1967 or mma_1969 or mma_1970 or mma_3650 or mma_3652 or mma_3653 or mma_3654 or mma_3661 or MetaCyc_GJ8U_3704_MONOMER or MetaCyc_GJ8U_3707_MONOMER or MetaCyc_GJ8U_132_MONOMER or MetaCyc_GJ8U_409_MONOMER or MetaCyc_GJ8U_410_MONOMER or MetaCyc_GJ8U_2004_MONOMER or MetaCyc_GJ8U_2006_MONOMER or MetaCyc_GJ8U_2007_MONOMER or MetaCyc_GJ8U_3706_MONOMER or MetaCyc_GJ8U_3708_MONOMER or MetaCyc_GJ8U_3715_MONOMER

9. oxalyl-CoA carboxy-lyase (formyl-CoA-forming), EC 4.1.1.8
   H(+) + oxalyl-CoA(5-) <-> CO(2) + formyl-CoA(4-)  (intracellular)
   Genes: mma_0399

10. glyoxylate carboxy-lyase (dimerizing; tartronate-semialdehyde-forming), EC 4.1.1.47
   H(+) + 2 glyoxylate <-> CO(2) + 2-hydroxy-3-oxopropanoate  (intracellular)
   Genes: mma_0379 or MetaCyc_GJ8U_386_MONOMER

11. hydroxypyruvate aldose-ketose-isomerase, EC 5.3.1.22
   3-hydroxypyruvate <-> 2-hydroxy-3-oxopropanoate  (intracellular)
   Genes: mma_0380 or MetaCyc_GJ8U_387_MONOMER

12. (R)-Glycerate:NAD+ oxidoreductase, EC 1.1.1.-, 1.1.1.60
   H(+) + NADH(2-) + 2-hydroxy-3-oxopropanoate <-> D-glycerate + NAD(+)  (intracellular)
   Genes: mma_0270 or mma_0381

13. D-Glycerate:NAD+ 2-oxidoreductase, EC 1.1.1.26, 1.1.1.29, 1.1.1.79, 1.1.1.81
   H(+) + NADH(2-) + 3-hydroxypyruvate <-> D-glycerate + NAD(+)  (intracellular)
   Genes: mma_0382

14. D-Glycerate:NADP+ 2-oxidoreductase, EC 1.1.1.79, 1.1.1.81, 1.1.1.92
   H(+) + 3-hydroxypyruvate + NADPH <-> D-glycerate + NADP(+)  (intracellular)
   Genes: mma_0382 or MetaCyc_GJ8U_389_MONOMER

15. (R)-Glycerate:NADP+ oxidoreductase, EC 1.1.1.60
   H(+) + 2-hydroxy-3-oxopropanoate + NADPH <-> D-glycerate + NADP(+)  (intracellular)
   Genes: mma_0270 or mma_0381 or MetaCyc_GJ8U_277_MONOMER or MetaCyc_GJ8U_388_MONOMER

16. ATP:(R)-glycerate 3-phosphotransferase, EC 2.7.1.31
   H(+) + 3-phospho-D-glycerate + ADP <-> D-glycerate + ATP  (intracellular)
   Genes: MetaCyc_GJ8U_389_MONOMER

17. (R)-3-Hydroxybutanoyl-CoA:NADP+ oxidoreductase, EC 1.1.1.36
   H(+) + acetoacetyl-CoA(4-) + NADPH <-> (R)-3-hydroxybutanoyl-CoA(4-) + NADP(+)  (intracellular)
   Genes: mma_0556

18. (3R)-3-Hydroxybutanoyl-CoA hydro-lyase, EC 1.1.1.36, 4.2.1.55
   H2O + crotonoyl-CoA(4-) <-> (R)-3-hydroxybutanoyl-CoA(4-)  (intracellular)
   Genes: MetaCyc_GJ8U_241_MONOMER

19. glycolate:NADP+ oxidoreductase, EC 1.1.1.26, 1.1.1.79
   H(+) + NADPH + glyoxylate <-> glycolate + NADP(+)  (intracellular)
   Genes: mma_0335 or mma_0336 or mma_0337

20. Glycolate:oxygen 2-oxidoreductase, EC 1.1.3.-, 1.1.3.15
   hydrogen peroxide + glyoxylate <-> glycolate + dioxygen  (intracellular)
   Genes: mma_0335 or mma_0336 or mma_0337

21. 2-Phosphoglycolate phosphohydrolase, EC 3.1.3.18
   H2O + 2-phosphonatoglycolate(3-) <-> glycolate + phosphate  (intracellular)
   Genes: mma_0236 or mma_1348 or mma_2679 or MetaCyc_GJ8U_237_MONOMER or MetaCyc_GJ8U_1374_MONOMER or MetaCyc_GJ8U_2723_MONOMER

22. Glycolate:NAD+ oxidoreductase, EC 1.1.1.26, 1.1.1.29, 1.1.1.79
   H(+) + NADH(2-) + glyoxylate <-> glycolate + NAD(+)  (intracellular)
   Genes: mma_0335 or mma_0336 or mma_0337

23. glycolate:acceptor 2-oxidoreductase, EC 1.1.99.14
   AH2 + glyoxylate <-> glycolate + an oxidized electron acceptor  (intracellular)
   Genes: mma_0335 or mma_0336 or mma_0337 or MetaCyc_GJ8U_442_MONOMER

24. (S)-malate:NAD+ oxidoreductase, EC 1.1.1.299, 1.1.1.37, 1.1.1.38
   H(+) + NADH(2-) + oxaloacetate <-> NAD(+) + (S)-malate  (intracellular)
   Genes: mma_1504 or MetaCyc_GJ8U_1538_MONOMER

25. acetyl-CoA:glyoxylate C-acetyltransferase (thioester-hydrolysing, carboxymethyl-forming), EC 2.3.3.9, 4.1.3.2
   H2O + acetyl-CoA(4-) + glyoxylate <-> H(+) + CoA + (S)-malate  (intracellular)
   Genes: mma_1942 or MetaCyc_GJ8U_1979_MONOMER

26. (S)-Malate:CoA ligase (ADP-forming), EC 6.2.1.9
   CoA + ATP + (S)-malate <-> (S)-malyl-CoA + ADP + phosphate  (intracellular)
   Genes: MetaCyc_GJ8U_397_MONOMER

27. (3S)-3-carboxy-3-hydroxypropanoyl-CoA glyoxylate-lyase (acetyl-CoA-forming), EC 4.1.3.24
   acetyl-CoA(4-) + glyoxylate <-> (S)-malyl-CoA  (intracellular)
   Genes: MetaCyc_GJ8U_1537_MONOMER

28. meso-tartrate:NAD+ oxidoreductase, EC 1.1.1.93, 1.3.1.7
   H(+) + NADH(2-) + 2-hydroxy-3-oxosuccinate(2-) <-> (2R,3S)-tartrate + NAD(+)  (intracellular)
   Genes: mma_1237 or MetaCyc_GJ8U_1260_MONOMER

29. R06180, EC 1.1.1.93
   H(+) + NADH(2-) + 2-hydroxy-3-oxosuccinate(2-) <-> NAD(+) + L-tartrate  (intracellular)
   Genes: mma_1237 or MetaCyc_GJ8U_1260_MONOMER

30. glycine synthase, EC 1.4.4.2, 1.8.1.4, 2.1.2.10
   glycine + (6S)-5,6,7,8-tetrahydrofolate + NAD(+) <-> NADH(2-) + CO(2) + NH4(+) + (6R)-5,10-methylenetetrahydrofolate  (intracellular)
   Genes: MetaCyc_GJ8U_693_MONOMER

31. L-Glutamate:ammonia ligase (ADP-forming), EC 6.3.1.2
   H(+) + L-glutamine zwitterion + ADP + phosphate <-> NH4(+) + ATP + L-glutamate  (intracellular)
   Genes: mma_1078 or MetaCyc_GJ8U_1097_MONOMER

32. Glycine:2-oxoglutarate aminotransferase, EC 2.6.1.4, 2.6.1.44
   2-oxoglutarate + glycine <-> glyoxylate + L-glutamate  (intracellular)
   Genes: mma_0436

33. L-glutamate:ferredoxin oxidoreductase (transaminating), EC 1.4.7.1
   2 H(+) + 2 reduced ferredoxin + 2-oxoglutarate + L-glutamine zwitterion <-> 2 oxidized ferredoxin + 2 L-glutamate  (intracellular)
   Genes: MetaCyc_GJ8U_375_MONOMER

34. 4-hydroxy-2-oxoglutarate glyoxylate-lyase (pyruvate-forming), EC 4.1.1.3, 4.1.2.14, 4.1.3.16
   pyruvate + glyoxylate <-> 4-hydroxy-2-oxoglutarate(2-)  (intracellular)
   Genes: mma_2310

35. Glyoxylate:NADP+ oxidoreductase (CoA-oxalylating), EC 1.2.1.17
   H(+) + NADPH + oxalyl-CoA(5-) <-> CoA + NADP(+) + glyoxylate  (intracellular)

36. hydrogen-peroxide:hydrogen-peroxide oxidoreductase, EC 1.11.1.21, 1.11.1.6
   2 H2O + dioxygen <-> 2 hydrogen peroxide  (intracellular)
   Genes: mma_2184 or MetaCyc_GJ8U_1591_MONOMER or MetaCyc_GJ8U_2223_MONOMER

37. D-Ribulose 1,5-bisphosphate oxygenase, EC 4.1.1.-, 4.1.1.39
   2 H(+) + 3-phospho-D-glycerate + 2-phosphonatoglycolate(3-) <-> D-ribulose 1,5-bisphosphate(4-) + dioxygen  (intracellular)
   Genes: mma_0324

38. N-Formyl-L-methionine amidohydrolase, EC 3.5.1.31
   H2O + N-formyl-L-methioninate <-> formate + L-methionine zwitterion  (intracellular)
   Genes: MetaCyc_GJ8U_143_MONOMER or MetaCyc_GJ8U_1717_MONOMER

39. citrate hydro-lyase (cis-aconitate-forming), EC 4.2.1.3, 4.2.1.4
   H2O + cis-aconitate(3-) <-> citrate  (intracellular)
   Genes: mma_1501 or MetaCyc_GJ8U_1535_MONOMER

40. acetyl-CoA:oxaloacetate C-acetyltransferase (thioester-hydrolysing), EC 2.3.3.1, 2.3.3.3, 4.1.3.7
   H2O + acetyl-CoA(4-) + oxaloacetate <-> H(+) + CoA + citrate  (intracellular)
   Genes: mma_1511 or mma_1503 or MetaCyc_GJ8U_1545_MONOMER

41. Acetyl-CoA:acetyl-CoA C-acetyltransferase, EC 2.3.1.16, 2.3.1.9
   CoA + acetoacetyl-CoA(4-) <-> 2 acetyl-CoA(4-)  (intracellular)
   Genes: mma_0555

Genes: mma_1501, MetaCyc_GJ8U_1535_MONOMER, mma_1511, mma_1503, MetaCyc_GJ8U_1545_MONOMER, mma_1504, MetaCyc_GJ8U_1538_MONOMER, mma_0555, mma_1078, MetaCyc_GJ8U_1097_MONOMER, mma_0436, mma_2443, MetaCyc_GJ8U_443_MONOMER, MetaCyc_GJ8U_2484_MONOMER, mma_0382, MetaCyc_GJ8U_389_MONOMER, mma_2321, mma_1942, MetaCyc_GJ8U_1979_MONOMER, mma_0380, MetaCyc_GJ8U_387_MONOMER, mma_2310, mma_1943, mma_1893, MetaCyc_GJ8U_1930_MONOMER, mma_1130, MetaCyc_GJ8U_1151_MONOMER, mma_0399, mma_0335, mma_0336, mma_0337, mma_0403, mma_1967, mma_1969, mma_1970, mma_3650, mma_3652, mma_3653, mma_3654, mma_3661, MetaCyc_GJ8U_3704_MONOMER, MetaCyc_GJ8U_3707_MONOMER, MetaCyc_GJ8U_132_MONOMER, MetaCyc_GJ8U_409_MONOMER, MetaCyc_GJ8U_410_MONOMER, MetaCyc_GJ8U_2004_MONOMER, MetaCyc_GJ8U_2006_MONOMER, MetaCyc_GJ8U_2007_MONOMER, MetaCyc_GJ8U_3706_MONOMER, MetaCyc_GJ8U_3708_MONOMER, MetaCyc_GJ8U_3715_MONOMER, mma_0270, mma_0381, MetaCyc_GJ8U_277_MONOMER, MetaCyc_GJ8U_388_MONOMER, mma_0379, MetaCyc_GJ8U_386_MONOMER, mma_1237, MetaCyc_GJ8U_1260_MONOMER, mma_0236, mma_1348, mma_2679, MetaCyc_GJ8U_237_MONOMER, MetaCyc_GJ8U_1374_MONOMER, MetaCyc_GJ8U_2723_MONOMER, mma_0556, mma_2184, MetaCyc_GJ8U_1591_MONOMER, MetaCyc_GJ8U_2223_MONOMER, mma_0324, MetaCyc_GJ8U_442_MONOMER, MetaCyc_GJ8U_143_MONOMER, MetaCyc_GJ8U_1717_MONOMER, MetaCyc_GJ8U_693_MONOMER, MetaCyc_GJ8U_375_MONOMER, MetaCyc_GJ8U_241_MONOMER, MetaCyc_GJ8U_397_MONOMER, MetaCyc_GJ8U_1537_MONOMER